One subsystem of Path2Models BMID000000142389, a genome-scale metabolic model of Arthrospira platensis (strain NIES-39 / IAM M-135): 1 reaction and 2 genes.
The model assigns no subsystems; reactions are grouped by the KEGG pathway of their KEGG reaction, so a group may be only a fragment of its pathway. Arrows are two-way because the pipeline did not curate directions.

1. GDPmannose:dolichyl-phosphate O-beta-D-mannosyltransferase, EC 2.4.1.83
   H(+) + GDP-alpha-D-mannose + Dolichyl phosphate <=> Dolichyl phosphate D-mannose + GDP(2-)  (intracellular)
   Genes: NIES39_J04430 or NIES39_N00240

Genes: NIES39_J04430, NIES39_N00240

Subsystem: N-Glycan biosynthesis